One subsystem of 455432.5 (emmamglass/ProbioticsAndWomensHealth), a genome-scale metabolic model of Nocardia terpenica: 44 reactions and 90 genes.
The model file names no subsystems; reactions are grouped by the subsystem or pathway that their identifiers have in BiGG, VMH, KEGG or MetaCyc, so a group may be only a fragment of its pathway.
Identifiers like ssyi:EKG83_05825 are KEGG genes, often of other species, which seem to stand in for this genome's matching genes.

reaction | equation | compartment | EC | gene rule | PMID
L-O-Phosphoserine phosphohydrolase | phosphoserine + H2O → Phosphate + L-Serine | cytosol | 3.1.3.3 | ssyi:EKG83_05825 or ntp:CRH09_28855 | -
L-Serine Ammonia-Lyase | L-Serine → NH3 + Pyruvate | cytosol | 4.2.1.13, 4.3.1.17, 4.3.1.19 | ntp:CRH09_07395 or ntp:CRH09_13780 or ntp:CRH09_09715 or ntp:CRH09_12925 or ntp:CRH09_17850 | -
Serine--Pyruvate Aminotransferase | Pyruvate + L-Serine ⇌ L-Alanine + Hydroxypyruvate | cytosol | 2.6.1.51 | ntp:CRH09_23565 | -
Serine--Glyoxylate Aminotransferase | Glyoxalate + L-Serine ⇌ Glycine + Hydroxypyruvate | cytosol | 2.6.1.45 | ntp:CRH09_23565 | -
Rxn0-5234.M.Chlamyexp.L-Allo-Threonine | L-Allothreonine ⇌ Glycine + Acetaldehyde | cytosol | 4.1.2.48, 4.1.2.49, 4.1.2.5 | ntp:CRH09_31705 | -
Threonine Aldolase | L-Threonine ⇌ Glycine + Acetaldehyde | cytosol | 4.1.2.5 | ntp:CRH09_31705 | -
Arginine-Glycine Transamidinase | Glycine + L-Arginine ⇌ Glycocyamine + Ornithine | cytosol | 2.1.4.1 | ntp:CRH09_11975 | -
Glycine-Cleavage Complex (Lipoylprotein), Mitochondrial | Glycine + H+ + Lipoylprotein ⇌ S-Aminomethyldihydrolipoylprotein + CO2 | cytosol | 1.4.4.2 | ntp:CRH09_16575 | -
S-Aminomethyldihydrolipoylprotein:(6S)-Tetrahydrofolate Aminomethyltransferase (Ammonia-Forming) | Tetrahydrofolate + S-Aminomethyldihydrolipoylprotein ⇌ NH3 + 5-10-Methylenetetrahydrofolate + Dihydrolipolprotein | cytosol | 2.1.2.10 | nde:NIDE1059 or ntp:CRH09_12315 | -
5,10-Methylenetetrahydrofolate:glycine hydroxymethyltransferase | L-Serine + Tetrahydrofolate ⇌ H2O + Glycine + 5-10-Methylenetetrahydrofolate | cytosol | 2.1.2.1 | ntp:CRH09_34040 or aji:C0Z10_10315 | -
Glycine Transaminase | L-Glutamate + Glyoxalate ⇌ 2-Oxoglutarate + Glycine | cytosol | 2.6.1.4, 2.6.1.44 | ntp:CRH09_23565 | -
rxn07840 | Ectoine + O2 + 2-Oxoglutarate → 5-Hydroxyectoine + CO2 + Succinate | cytosol | 1.14.11.-, 1.14.11.55 | ntp:CRH09_28080 or pfs:PFLU_4269 or mros:EHO51_05135 or ntp:CRH09_08825 | -
3Php Transaminase | 2-Oxoglutarate + phosphoserine ⇌ L-Glutamate + 3-Phosphonooxypyruvate | cytosol | 2.6.1.52 | ntp:CRH09_04210 | -
L-2,4-diaminobutyrate:2-oxoglutarate 4-aminotransferase | L-Glutamate + L-Aspartate4-semialdehyde ⇌ 2-Oxoglutarate + L-2,4-Diaminobutyrate | cytosol | 2.6.1.-, 2.6.1.76 | ntp:CRH09_08820 or ntp:CRH09_14440 or ntp:CRH09_28090 or shyd:CJD35_15030 or cfu:CFU_2187 | -
L-2,4-diaminobutyrate acetyltransferase | L-2,4-Diaminobutyrate + Acetyl-CoA → N-gamma-Acetyldiaminobutyrate + CoA + H+ | cytosol | 2.3.1.178 | dew:DGWBC_0033 or ntp:CRH09_08815 or ntp:CRH09_28095 | -
Ectoine hydro-lyase | N-gamma-Acetyldiaminobutyrate ⇌ Ectoine + H2O | cytosol | 4.2.1.108 | ntp:CRH09_28085 | -
R09800 | H2O + Ectoine ⇌ (2S)-2-acetamido-4-aminobutanoate | cytosol | 3.5.4.44 | hadh:FRZ61_08310 or msm:MSMEG_2494 | -
N2-acetyl-L-2,4-diaminobutanoate amidohydrolase | (2S)-2-acetamido-4-aminobutanoate + H2O ⇌ Acetate + L-2,4-Diaminobutyrate | cytosol | 3.5.1.-, 3.5.1.125 | daa:AKL17_0185 | -
L-2,4-diaminobutanoate carboxy-lyase | H+ + L-2,4-Diaminobutyrate → 1,3-Propanediamine + CO2 | cytosol | 4.1.1.86 | ntp:CRH09_08775 | -
Phosphoglycerate Dehydrogenase | NAD + 3-Phosphoglycerate ⇌ 3-Phosphonooxypyruvate + NADH + H+ | cytosol | 1.1.1.95 | ntp:CRH09_28385 or ntp:CRH09_19440 | -
L-Amino Acid Oxidase | H2O + O2 + Glycine → NH3 + H2O2 + Glyoxalate | cytosol | 1.4.3.19, 1.4.3.2, 1.4.3.3 | ntp:CRH09_29895 | -
dihydrolipoylprotein:NAD+ oxidoreductase | Dihydrolipolprotein + NAD ⇌ Lipoylprotein + NADH + H+ | cytosol | 1.8.1.4 | siw:GH266_23045 or ntp:CRH09_11370 or dru:Desru_3401 or ntp:CRH09_37415 or fpla:A4U99_13640 or nsr:NS506_03143 | -
D-Glycerate Dehydrogenase | NADP + Glycerate ⇌ NADPH + H+ + Hydroxypyruvate | cytosol | 1.1.1.79, 1.1.1.81 | plap:EAO79_03370 or actn:L083_2737 | -
D-Glycerate Dehydrogenase | NAD + Glycerate ⇌ NADH + H+ + Hydroxypyruvate | cytosol | 1.1.1.26, 1.1.1.29, 1.1.1.81 | plap:EAO79_03370 or actn:L083_2737 | -
Tryptophan Synthase | L-Serine + Indoleglycerol phosphate ⇌ H2O + L-Tryptophan + Glyceraldehyde3-phosphate | cytosol | 4.2.1.20 | ntp:CRH09_13240 or ntp:CRH09_13245 | -
L-Serine Hydro-Lyase (Adding Hydrogen Sulfide, L-Cysteine-Forming) | L-Serine + H+ + H2S ⇌ H2O + L-Cysteine | cytosol | 4.2.1.22 | ntp:CRH09_34210 or ntp:CRH09_34605 | -
CYSTATHIONINE-BETA-SYNTHASE-RXN | L-Serine + Homocysteine ⇌ H2O + (2R)-2-azaniumyl-4-{[(2R)-2-azaniumyl-2-carboxylatoethyl]sulfanyl}butanoate | cytosol | 4.2.1.22 | ntp:CRH09_34210 or ntp:CRH09_34605 | -
Cdp-Diacylglycerol:L-Serine 3-Phosphatidyltransferase | L-Serine + CDP-diacylglycerol ⇌ CMP + H+ + ps_BS | cytosol | 2.7.8.8 | ntp:CRH09_37530 | -
Aminoacetone:Oxygen Oxidoreductase(Deaminating) | Aminoacetone + H2O + O2 → 2-Oxopropanal + NH3 + H2O2 | cytosol | 1.4.3.21, 1.4.3.4 | nah:F5544_23455 or ntp:CRH09_09550 or ntp:CRH09_31970 or nbr:O3I_022645 | -
Creatine amidinohydrolase | Creatine + H2O → Urea + Sarcosine | cytosol | 3.5.3.3 | mamo:A6B35_32655 or djj:COP05_06865 or rsk:RSKD131_0051 | -
SARCOX-RXN | Sarcosine + H2O + O2 → H2O2 + Glycine + Formaldehyde | cytosol | 1.5.3.1 | shum:STHU_14480 or ntp:CRH09_17870 or ntp:CRH09_17875 or ntp:CRH09_17860 or kal:KALB_5574 or scb:SCAB_11931 or ntp:CRH09_11930 or thg:TCELL_1321 or ntp:CRH09_17865 | -
ATP:L-homoserine O-phosphotransferase | L-Homoserine + ATP → O-Phospho-L-homoserine + ADP + H+ | cytosol | 2.7.1.39 | cij:WG74_07385 or ccro:CMC5_015020 or brz:CFK38_03075 or ams:AMIS_37150 or ntp:CRH09_07025 or bgx:ESN35_08535 | -
O-Phospho-L-homoserine phospho-lyase (adding water) | H2O + O-Phospho-L-homoserine → Phosphate + L-Threonine | cytosol | 4.2.3.1, 4.2.99.2 | ntp:CRH09_10690 or ntp:CRH09_07020 | -
L-serine dehydratase | L-Threonine → 2-Oxobutyrate + NH3 | cytosol | 4.3.1.19 | ntp:CRH09_07395 or ntp:CRH09_13780 or ntp:CRH09_09715 or ntp:CRH09_12925 | -
Homoserine Dehydrogenase | NAD + L-Homoserine ⇌ NADH + H+ + L-Aspartate4-semialdehyde | cytosol | 1.1.1.3 | ntp:CRH09_07015 | -
Aspartate-Semialdehyde Dehydrogenase | 4-Phospho-L-aspartate + NADPH + H+ ⇌ L-Aspartate4-semialdehyde + NADP + Phosphate | cytosol | 1.2.1.11 | kci:CKCE_0405 or ntp:CRH09_02350 | -
Homoserine Dehydrogenase | NADP + L-Homoserine ⇌ NADPH + H+ + L-Aspartate4-semialdehyde | cytosol | 1.1.1.3 | ntp:CRH09_07015 | -
D-Serine Ammonia-Lyase | D-Serine → NH3 + Pyruvate | cytosol | 4.3.1.18 | deq:XM25_05240 | -
choline,reduced-ferredoxin:oxygen oxidoreductase | O2 + 2 H+ + Choline + 2 Reducedferredoxin ⇌ 2 H2O + Betaine aldehyde + 2 Oxidizedferredoxin | cytosol | 1.14.15.7 | rbar:AWN76_013245 | -
Betaine-Aldehyde Dehydrogenase | Betaine aldehyde + H2O + NAD ⇌ BET + NADH + 2 H+ | cytosol | 1.2.1.8 | star:G3545_24405 or apra:G3A50_06285 or ntp:CRH09_09040 or snj:A7E77_00810 or anc:GBB76_09075 or ntp:CRH09_26110 or ntp:CRH09_07655 or hdi:HDIA_4710 or bbar:RHAL1_02307 or sno:Snov_3030 | -
P-Cumic Alcohol:Nadp+ Oxidoreductase | H2O + NADP + Betaine aldehyde ⇌ NADPH + 2 H+ + BET | cytosol | 1.2.1.8 | star:G3545_24405 or apra:G3A50_06285 or ntp:CRH09_09040 or snj:A7E77_00810 or anc:GBB76_09075 or ntp:CRH09_26110 or ntp:CRH09_07655 or hdi:HDIA_4710 or bbar:RHAL1_02307 or sno:Snov_3030 | -
betaine aldehyde:oxygen oxidoreductase | H2O + O2 + Betaine aldehyde → H2O2 + H+ + BET | cytosol | 1.1.3.17 | ntp:CRH09_09050 | -
Aspartate Kinase | ATP + L-Aspartate ⇌ ADP + 4-Phospho-L-aspartate | cytosol | 2.7.2.4 | ntp:CRH09_02345 | -
Choline:oxygen 1-oxidoreductase | O2 + Choline → H2O2 + Betaine aldehyde | cytosol | 1.1.3.17 | ntp:CRH09_09050 | -

Genes: ssyi:EKG83_05825, ntp:CRH09_28855, shum:STHU_14480, ntp:CRH09_17870, ntp:CRH09_17875, ntp:CRH09_17860, kal:KALB_5574, scb:SCAB_11931, ntp:CRH09_11930, thg:TCELL_1321, ntp:CRH09_17865, nah:F5544_23455, ntp:CRH09_09550, ntp:CRH09_31970, nbr:O3I_022645, dew:DGWBC_0033, ntp:CRH09_08815, ntp:CRH09_28095, ntp:CRH09_31705, kci:CKCE_0405, ntp:CRH09_02350, siw:GH266_23045, ntp:CRH09_11370, dru:Desru_3401, ntp:CRH09_37415, fpla:A4U99_13640, nsr:NS506_03143, mamo:A6B35_32655, djj:COP05_06865, rsk:RSKD131_0051, ntp:CRH09_07395, ntp:CRH09_13780, ntp:CRH09_09715, ntp:CRH09_12925, ntp:CRH09_17850, cij:WG74_07385, ccro:CMC5_015020, brz:CFK38_03075, ams:AMIS_37150, ntp:CRH09_07025, bgx:ESN35_08535, ntp:CRH09_28385, ntp:CRH09_19440, star:G3545_24405, apra:G3A50_06285, ntp:CRH09_09040, snj:A7E77_00810, anc:GBB76_09075, ntp:CRH09_26110, ntp:CRH09_07655, hdi:HDIA_4710, bbar:RHAL1_02307, sno:Snov_3030, ntp:CRH09_13240, ntp:CRH09_13245, ntp:CRH09_08775, ntp:CRH09_28080, pfs:PFLU_4269, mros:EHO51_05135, ntp:CRH09_08825, ntp:CRH09_34210, ntp:CRH09_34605, ntp:CRH09_10690, ntp:CRH09_07020, ntp:CRH09_04210, ntp:CRH09_08820, ntp:CRH09_14440, ntp:CRH09_28090, shyd:CJD35_15030, cfu:CFU_2187, daa:AKL17_0185, ntp:CRH09_11975, ntp:CRH09_07015, ntp:CRH09_16575, ntp:CRH09_34040, aji:C0Z10_10315, nde:NIDE1059, ntp:CRH09_12315, deq:XM25_05240, ntp:CRH09_37530, ntp:CRH09_28085, rbar:AWN76_013245, ntp:CRH09_02345, ntp:CRH09_23565, plap:EAO79_03370, actn:L083_2737, hadh:FRZ61_08310, msm:MSMEG_2494, ntp:CRH09_09050, ntp:CRH09_29895

Subsystem: Glycine, serine and threonine metabolism